Glycolysis / Gluconeogenesis in Lactobacillus oligofermentans DSM 15707 LMG 22743
Subsystem of EMBL GEMs Lactobacillus oligofermentans DSM 15707 LMG 22743, a genome-scale metabolic model of Lactobacillus oligofermentans DSM 15707 LMG 22743. It holds 16 reactions and 22 genes.
The model file names no subsystems; reactions are grouped by the subsystem or pathway that their identifiers have in BiGG, VMH, KEGG or MetaCyc, so a group may be only a fragment of its pathway.

1. Alcohol dehydrogenase (ethanol, NADP), EC 1.1.1.1, 1.1.1.184, 1.1.1.2
   Ethanol + NADP+ <=> Acetaldehyde + H+ + NADPH  (cytosol)
   Genes: WP_057890459.1

2. Enolase, EC 4.2.1.11
   D-Glycerate 2-phosphate <=> H2O + Phosphoenolpyruvate  (cytosol)
   Genes: WP_057889278.1

3. Pyruvate kinase, EC 2.7.1.40
   ADP + H+ + Phosphoenolpyruvate => ATP + Pyruvate  (cytosol)
   Genes: WP_057890525.1

4. L-lactate dehydrogenase, EC 1.1.1.27
   L-Lactate + NAD+ <=> H+ + NADH + Pyruvate  (cytosol)
   Genes: WP_057889001.1

5. Pyruvate dehydrogenase, EC 2.3.1.12
   CoA + NAD+ + Pyruvate => Acetyl-CoA + CO2 + NADH  (cytosol)
   Genes: (WP_057890359.1 and WP_057890360.1 and WP_057890361.1) or (WP_057890358.1 and WP_057890359.1 and WP_057890360.1 and WP_057890361.1)

6. Glycine-cleavage complex, EC 1.8.1.4
   NAD+ + Dihydrolipolprotein => H+ + NADH + Lipoylprotein  (cytosol)
   Genes: WP_057890361.1

7. Phosphoglycerate mutase, EC 5.4.2.12
   D-Glycerate 2-phosphate <=> 3-Phospho-D-glycerate  (cytosol)
   Genes: WP_057889066.1 or WP_057889165.1 or WP_057889844.1 or WP_057890345.1 or WP_057890404.1

8. Phosphoglycerate kinase, EC 2.7.2.3
   3-Phospho-D-glycerate + ATP <=> 3-Phospho-D-glyceroyl phosphate + ADP  (cytosol)
   Genes: WP_057889275.1

9. Glyceraldehyde-3-phosphate dehydrogenase, EC 1.2.1.59
   Glyceraldehyde 3-phosphate + NAD+ + Phosphate <=> 3-Phospho-D-glyceroyl phosphate + H+ + NADH  (cytosol)
   Genes: WP_057889274.1

10. Triose-phosphate isomerase, EC 5.3.1.1
   Dihydroxyacetone phosphate <=> Glyceraldehyde 3-phosphate  (cytosol)
   Genes: WP_057889275.1 or WP_057889276.1

11. Glucose-6-phosphate phosphatase, EC 3.1.3.9
   D-Glucose 6-phosphate + H2O => D-Glucose + Phosphate  (cytosol)
   Genes: WP_057890596.1

12. Hexokinase (D-glucose:ATP), EC 2.7.1.2
   ATP + D-Glucose => ADP + D-Glucose 6-phosphate + H+  (cytosol)
   Genes: WP_057889498.1 or WP_057890686.1

13. Glucose-6-phosphate isomerase, EC 5.3.1.9
   D-Glucose 6-phosphate <=> D-Fructose 6-phosphate  (cytosol)
   Genes: WP_057889309.1

14. Glycogen phosphorylase
   Glycogen + Phosphate => D-Glucose 1-phosphate  (cytosol)

15. Glucose-1-phosphate adenylyltransferase, EC 2.7.7.27
   ATP + D-Glucose 1-phosphate + H+ => ADPglucose + Diphosphate  (cytosol)
   Genes: WP_057889257.1

16. Glycogen synthase (ADPGlc), EC 2.4.1.21
   ADPglucose => ADP + Glycogen + H+  (cytosol)
   Genes: WP_057889086.1

Genes: WP_057890459.1, WP_057889278.1, WP_057890596.1, WP_057889274.1, WP_057890361.1, WP_057889086.1, WP_057889257.1, WP_057889498.1, WP_057890686.1, WP_057889001.1, WP_057890359.1, WP_057890360.1, WP_057890358.1, WP_057889309.1, WP_057889275.1, WP_057889066.1, WP_057889165.1, WP_057889844.1, WP_057890345.1, WP_057890404.1, WP_057890525.1, WP_057889276.1